One subsystem of AGORA2 Streptococcus pneumoniae GA04672, a genome-scale metabolic model of Streptococcus pneumoniae GA04672, version 2.01: 3 reactions and 2 genes.

1. 6, 7-Dihydropteridine Reductase, EC 1.5.1.34
   6,7-dihydrobiopterin + H+ + NADH → NAD+ + 5,6,7,8-tetrahydrobiopterin  (cytosol)
   Genes: CN26_RS06145

2. GTP Cyclohydrolase I, EC 3.5.4.16
   GTP + H2O → 7,8-dihydroneopterin 3-triphosphate(4-) + Formate + H+  (cytosol)
   Genes: 1069627.3.298_1.peg

3. NADPH:6, 7-Dihydropteridine Oxidoreductase Ec:1.5.1.34
   6,7-dihydrobiopterin + H+ + NADPH → NADP+ + 5,6,7,8-tetrahydrobiopterin  (cytosol)
   Genes: CN26_RS06145

Subsystem: Tetrahydrobiopterin metabolism